Ascorbate and aldarate metabolism in Eggerthella lenta (metagenomic species pangenome msp_0573)
Subsystem of Gut microbiome atlas model msp_0573, a genome-scale metabolic model of Eggerthella lenta (metagenomic species pangenome msp_0573). It holds 4 reactions.
The model file names no subsystems; reactions are grouped by the subsystem or pathway that their identifiers have in BiGG, VMH, KEGG or MetaCyc, so a group may be only a fragment of its pathway.

- 2 H2O + NAD + Glucurone => NADH + 3 H+ + D-Glucarate in the cytosol. D-Glucuronolactone:NAD+ oxidoreductase (EC 1.2.1.3), no gene assigned.
- L-Ascorbate + H+ + Protein N-pros-phosphohistidine => Protein histidine + L-Ascorbate 6-phosphate in the cytosol. rxn07486 (EC 2.7.1.69), no gene assigned.
- H2O + L-Ascorbate 6-phosphate => 3-keto-L-gulonate-6-phosphate in the cytosol. L-ascorbate 6-phosphate lactonase (EC 3.1.1.-), no gene assigned.
- H2O + L-Galactose 1-phosphate => Phosphate + H+ + L-Galactose in the cytosol. rxn07489 (EC 3.1.3.-), no gene assigned.